One subsystem of BO (cumbof/muODE), a genome-scale metabolic model of an organism or community that the file does not name: 58 reactions and 12 genes.

1. sucrose glucohydrolase, EC 3.2.1.26, 3.2.1.48
   H2O + Sucrose → D-Glucose + D-Fructose  (cytosol)
   Genes: CP012938_1_1795 or CP012938_1_1801 or CP012938_1_2476 or CP012938_1_3116 or CP012938_1_3655 or CP012938_1_3715 or CP012938_1_3834 or CP012938_1_4026 or CP012938_1_4258

2. ATP:D-glucose 6-phosphotransferase, EC 2.7.1.1, 2.7.1.2
   D-Glucose + ATP → H+ + ADP + D-glucose-6-phosphate  (cytosol)
   Genes: CP012938_1_2598

3. alpha-D-Glucose 1-phosphate 1,6-phosphomutase, EC 5.4.2.2
   Glucose-1-phosphate ⇌ D-glucose-6-phosphate  (cytosol)
   Genes: CP012938_1_1607

4. ITP:D-glucose 6-phosphotransferase, EC 2.7.1.1, 2.7.1.2
   D-Glucose + ITP → H+ + D-glucose-6-phosphate + IDP  (cytosol)
   Genes: CP012938_1_2598

5. dATP:D-glucose 6-phosphotransferase, EC 2.7.1.1, 2.7.1.2
   D-Glucose + dATP → H+ + D-glucose-6-phosphate + dADP  (cytosol)
   Genes: CP012938_1_2598

6. Amylomaltase (maltotriose), EC 3.2.1.33, 2.4.1.25
   Maltose + Amylotriose ⇌ D-Glucose + Maltotetraose  (cytosol)

7. Amylomaltase (maltotetraose), EC 3.2.1.33, 2.4.1.25
   Maltose + Maltotetraose ⇌ D-Glucose + Maltopentaose  (cytosol)

8. Amylomaltase (maltopentaose), EC 3.2.1.33, 2.4.1.25
   Maltose + Maltopentaose ⇌ D-Glucose + Maltohexaose  (cytosol)

9. Amylomaltase (maltohexaose), EC 3.2.1.33, 2.4.1.25
   Maltose + Maltohexaose ⇌ D-Glucose + Maltoheptaose  (cytosol)

10. ATP:D-fructose 6-phosphotransferase, EC 2.7.1.1, 2.7.1.2
   ATP + D-Fructose → H+ + ADP + D-fructose-6-phosphate  (cytosol)
   Genes: CP012938_1_2598

11. ITP:D-fructose 6-phosphotransferase, EC 2.7.1.1, 2.7.1.2
   D-Fructose + ITP → H+ + IDP + D-fructose-6-phosphate  (cytosol)
   Genes: CP012938_1_2598

12. dATP:D-fructose 6-phosphotransferase, EC 2.7.1.1, 2.7.1.2
   D-Fructose + dATP → H+ + D-fructose-6-phosphate + dADP  (cytosol)
   Genes: CP012938_1_2598

13. ATP:D-fructose 6-phosphotransferase, EC 2.7.1.1, 2.7.1.2
   ATP + D-Fructose → H+ + ADP + 6-O-phosphonato-beta-D-fructofuranose  (cytosol)
   Genes: CP012938_1_2598

14. ITP:D-fructose 6-phosphotransferase, EC 2.7.1.1, 2.7.1.2
   D-Fructose + ITP → H+ + IDP + 6-O-phosphonato-beta-D-fructofuranose  (cytosol)
   Genes: CP012938_1_2598

15. dATP:D-fructose 6-phosphotransferase, EC 2.7.1.1, 2.7.1.2
   D-Fructose + dATP → H+ + dADP + 6-O-phosphonato-beta-D-fructofuranose  (cytosol)
   Genes: CP012938_1_2598

16. D-Ribose 1,5-phosphomutase, EC 5.4.2.2
   Ribose 1-phosphate ⇌ ribose-5-phosphate  (cytosol)
   Genes: CP012938_1_1607

17. ATP:D-mannose 6-phosphotransferase, EC 2.7.1.1, 2.7.1.2
   ATP + D-Mannose → H+ + ADP + D-mannose-6-phosphate  (cytosol)
   Genes: CP012938_1_2598

18. ITP:D-mannose 6-phosphotransferase, EC 2.7.1.1, 2.7.1.2
   ITP + D-Mannose → H+ + IDP + D-mannose-6-phosphate  (cytosol)
   Genes: CP012938_1_2598

19. dATP:D-mannose 6-phosphotransferase, EC 2.7.1.1, 2.7.1.2
   dATP + D-Mannose → H+ + D-mannose-6-phosphate + dADP  (cytosol)
   Genes: CP012938_1_2598

20. ATP:D-glucosamine 6-phosphotransferase, EC 2.7.1.1, 2.7.1.2
   ATP + GLUM → H+ + ADP + D-Glucosamine phosphate  (cytosol)
   Genes: CP012938_1_2598

21. ITP:D-glucosamine 6-phosphotransferase, EC 2.7.1.1, 2.7.1.2
   ITP + GLUM → H+ + IDP + D-Glucosamine phosphate  (cytosol)
   Genes: CP012938_1_2598

22. dATP:D-glucosamine 6-phosphotransferase, EC 2.7.1.1, 2.7.1.2
   dATP + GLUM → H+ + D-Glucosamine phosphate + dADP  (cytosol)
   Genes: CP012938_1_2598

23. ATP:D-hexose 6-phosphotransferase, EC 2.7.1.1, 2.7.1.2
   ATP + D-Hexose → ADP + D-Hexose 6-phosphate  (cytosol)
   Genes: CP012938_1_2598

24. ITP:D-hexose 6-phosphotransferase, EC 2.7.1.1, 2.7.1.2
   ITP + D-Hexose → IDP + D-Hexose 6-phosphate  (cytosol)
   Genes: CP012938_1_2598

25. dATP:D-hexose 6-phosphotransferase, EC 2.7.1.1, 2.7.1.2
   dATP + D-Hexose → dADP + D-Hexose 6-phosphate  (cytosol)
   Genes: CP012938_1_2598

26. ATP:D-hexose 6-phosphotransferase, EC 2.7.1.1, 2.7.1.2
   ATP + Sorbitol → H+ + ADP + Sorbitol 6-phosphate  (cytosol)
   Genes: CP012938_1_2598

27. ITP:D-hexose 6-phosphotransferase, EC 2.7.1.1, 2.7.1.2
   ITP + Sorbitol → H+ + IDP + Sorbitol 6-phosphate  (cytosol)
   Genes: CP012938_1_2598

28. dATP:D-hexose 6-phosphotransferase, EC 2.7.1.1, 2.7.1.2
   dATP + Sorbitol → H+ + dADP + Sorbitol 6-phosphate  (cytosol)
   Genes: CP012938_1_2598

29. alpha-D-Hexose 1-phosphate 1,6-phosphomutase, EC 5.4.2.2
   alpha-D-Hexose 1-phosphate ⇌ alpha-D-Hexose 6-phosphate  (cytosol)
   Genes: CP012938_1_1607

30. Maltodextrin glucosidase (maltotriose), EC 3.2.1.20
   H2O + Amylotriose → D-Glucose + Maltose  (cytosol)
   Genes: CP012938_1_2476 or CP012938_1_3116 or CP012938_1_3655 or CP012938_1_3715 or CP012938_1_3834 or CP012938_1_4026 or CP012938_1_4258

31. maltose glucohydrolase, EC 3.2.1.20
   H2O + Maltose → 2 D-Glucose  (cytosol)
   Genes: CP012938_1_2476 or CP012938_1_3116 or CP012938_1_3655 or CP012938_1_3715 or CP012938_1_3834 or CP012938_1_4026 or CP012938_1_4258

32. 1,4-alpha-D-Glucan:orthophosphate alpha-D-glucosyltransferase, EC 2.4.1.1
   Phosphate + Starch → Glucose-1-phosphate + Amylose  (cytosol)
   Genes: CP012938_1_1285

33. glycogen phosphorylase, EC 2.4.1.1
   Phosphate + branching glycogen ⇌ Glucose-1-phosphate + glycogen(n-1)branch  (cytosol)
   Genes: CP012938_1_1285

34. alpha-D-glucose 1,6-phosphomutase, EC 5.4.2.2
   Glucose-1-phosphate ⇌ beta-D-Glucose 6-phosphate  (cytosol)
   Genes: CP012938_1_1607

35. Maltodextrin glucosidase (dextrin), EC 3.2.1.20
   5 H2O + Dextrin → 6 D-Glucose  (cytosol)
   Genes: CP012938_1_2476 or CP012938_1_3116 or CP012938_1_3655 or CP012938_1_3715 or CP012938_1_3834 or CP012938_1_4026 or CP012938_1_4258

36. maltose glucohydrolase, EC 3.2.1.20
   H2O + alpha-Maltose → 2 ALPHA-D-GLUCOSE  (cytosol)
   Genes: CP012938_1_2476 or CP012938_1_3116 or CP012938_1_3655 or CP012938_1_3715 or CP012938_1_3834 or CP012938_1_4026 or CP012938_1_4258

37. ITP:D-glucose 6-phosphotransferase, EC 2.7.1.1, 2.7.1.2
   ITP + ALPHA-D-GLUCOSE → H+ + IDP + 6-O-phosphonato-alpha-D-glucopyranose  (cytosol)
   Genes: CP012938_1_2598

38. dATP:D-glucose 6-phosphotransferase, EC 2.7.1.1, 2.7.1.2
   dATP + ALPHA-D-GLUCOSE → H+ + dADP + 6-O-phosphonato-alpha-D-glucopyranose  (cytosol)
   Genes: CP012938_1_2598

39. ATP:alpha-D-glucose 6-phosphotransferase, EC 2.7.1.1, 2.7.1.2
   ATP + ALPHA-D-GLUCOSE → H+ + ADP + 6-O-phosphonato-alpha-D-glucopyranose  (cytosol)
   Genes: CP012938_1_2598

40. maltose glucohydrolase, EC 3.2.1.20
   H2O + beta-Maltose → 2 ALPHA-D-GLUCOSE  (cytosol)
   Genes: CP012938_1_2476 or CP012938_1_3116 or CP012938_1_3655 or CP012938_1_3715 or CP012938_1_3834 or CP012938_1_4026 or CP012938_1_4258

41. sucrose glucohydrolase, EC 3.2.1.20
   H2O + Sucrose → beta-D-Glucose + D-Fructose  (cytosol)
   Genes: CP012938_1_2476 or CP012938_1_3116 or CP012938_1_3655 or CP012938_1_3715 or CP012938_1_3834 or CP012938_1_4026 or CP012938_1_4258

42. ATP:beta-D-glucose 6-phosphotransferase, EC 2.7.1.1, 2.7.1.2
   beta-D-Glucose + ATP → H+ + ADP + beta-D-Glucose 6-phosphate  (cytosol)
   Genes: CP012938_1_2598

43. ITP:D-glucose 6-phosphotransferase, EC 2.7.1.1, 2.7.1.2
   beta-D-Glucose + ITP → H+ + IDP + beta-D-Glucose 6-phosphate  (cytosol)
   Genes: CP012938_1_2598

44. dATP:D-glucose 6-phosphotransferase, EC 2.7.1.1, 2.7.1.2
   beta-D-Glucose + dATP → H+ + dADP + beta-D-Glucose 6-phosphate  (cytosol)
   Genes: CP012938_1_2598

45. sucrose glucohydrolase, EC 3.2.1.20
   H2O + Sucrose → D-Fructose + ALPHA-D-GLUCOSE  (cytosol)
   Genes: CP012938_1_2476 or CP012938_1_3116 or CP012938_1_3655 or CP012938_1_3715 or CP012938_1_3834 or CP012938_1_4026 or CP012938_1_4258

46. D-Ribose 1,5-phosphomutase, EC 5.4.2.2
   Ribose 1-phosphate ⇌ alpha-D-Ribose 5-phosphate  (cytosol)
   Genes: CP012938_1_1607

47. ATP:D-mannose 6-phosphotransferase, EC 2.7.1.1, 2.7.1.2
   ATP + ALPHA-D-MANNOSE → H+ + ADP + D-mannose-6-phosphate  (cytosol)
   Genes: CP012938_1_2598

48. ATP:D-mannose 6-phosphotransferase, EC 2.7.1.1, 2.7.1.2
   ATP + beta-D-Mannose → H+ + ADP + D-mannose-6-phosphate  (cytosol)
   Genes: CP012938_1_2598

49. ITP:D-mannose 6-phosphotransferase, EC 2.7.1.1, 2.7.1.2
   ITP + ALPHA-D-MANNOSE → H+ + IDP + D-mannose-6-phosphate  (cytosol)
   Genes: CP012938_1_2598

50. ITP:D-mannose 6-phosphotransferase, EC 2.7.1.1, 2.7.1.2
   ITP + beta-D-Mannose → H+ + IDP + D-mannose-6-phosphate  (cytosol)
   Genes: CP012938_1_2598

51. dATP:D-mannose 6-phosphotransferase, EC 2.7.1.1, 2.7.1.2
   dATP + ALPHA-D-MANNOSE → H+ + D-mannose-6-phosphate + dADP  (cytosol)
   Genes: CP012938_1_2598

52. dATP:D-mannose 6-phosphotransferase, EC 2.7.1.1, 2.7.1.2
   dATP + beta-D-Mannose → H+ + D-mannose-6-phosphate + dADP  (cytosol)
   Genes: CP012938_1_2598

53. ATP:D-glucosamine 6-phosphotransferase, EC 2.7.1.1, 2.7.1.2
   ATP + beta-D-Glucosamine → H+ + ADP + D-Glucosamine phosphate  (cytosol)
   Genes: CP012938_1_2598

54. ITP:D-glucosamine 6-phosphotransferase, EC 2.7.1.1, 2.7.1.2
   ITP + beta-D-Glucosamine → H+ + IDP + D-Glucosamine phosphate  (cytosol)
   Genes: CP012938_1_2598

55. dATP:D-glucosamine 6-phosphotransferase, EC 2.7.1.1, 2.7.1.2
   dATP + beta-D-Glucosamine → H+ + D-Glucosamine phosphate + dADP  (cytosol)
   Genes: CP012938_1_2598

56. ATP:D-fructose 6-phosphotransferase, EC 2.7.1.1, 2.7.1.2
   ATP + FRUCTOSE → H+ + ADP + 6-O-phosphonato-beta-D-fructofuranose  (cytosol)
   Genes: CP012938_1_2598

57. R06185, EC 2.4.1.1
   Phosphate + Dextrin → Glucose-1-phosphate + Amylose  (cytosol)
   Genes: CP012938_1_1285

58. maltodextrin glucosidase, EC 3.2.1.20
   3 H2O + Maltodextrin → 4 D-Glucose  (cytosol)
   Genes: CP012938_1_2476 or CP012938_1_3116 or CP012938_1_3655 or CP012938_1_3715 or CP012938_1_3834 or CP012938_1_4026 or CP012938_1_4258

Genes: CP012938_1_2476, CP012938_1_3116, CP012938_1_3655, CP012938_1_3715, CP012938_1_3834, CP012938_1_4026, CP012938_1_4258, CP012938_1_2598, CP012938_1_1795, CP012938_1_1801, CP012938_1_1607, CP012938_1_1285

Subsystem: glycogen degradation I